One subsystem of filtered-Reactions.tbl (DriesClose/Validation-PaRMMoSaHN), a genome-scale metabolic model of an organism or community that the file does not name: 8 reactions and 5 genes.

- Glucose-1-phosphate ⇌ D-glucose-6-phosphate in the cytosol. alpha-D-Glucose 1-phosphate 1,6-phosphomutase (EC 5.4.2.2, 2.7.5.1), encoded by NOEMGP_10765. KEGG R08639; MetaNetX MNXR102548.
- Ribose 1-phosphate ⇌ ribose-5-phosphate in the cytosol. D-Ribose 1,5-phosphomutase (EC 5.4.2.7, 2.7.5.6), encoded by NOEMGP_05600 or NOEMGP_10765. MetaNetX MNXR106810.
- dTDPglucose → H2O + dTDP-4-oxo-6-deoxy-D-glucose in the cytosol. dTDPglucose 4,6-hydro-lyase (EC 4.2.1.46), encoded by NOEMGP_04105 or NOEMGP_10775. KEGG R06513; MetaNetX MNXR104761.
- NADP + dTDP-rhamnose ⇌ H+ + NADPH + dTDP-4-oxo-L-rhamnose in the cytosol. dTDP-6-deoxy-L-mannose:NADP+ 4-oxidoreductase (EC 1.1.1.133), encoded by NOEMGP_10770. KEGG R02777; MetaNetX MNXR104760.
- alpha-D-Hexose 1-phosphate ⇌ alpha-D-Hexose 6-phosphate in the cytosol. alpha-D-Hexose 1-phosphate 1,6-phosphomutase (EC 5.4.2.2, 2.7.5.1), encoded by NOEMGP_10765. KEGG R03319; MetaNetX MNXR108091.
- NADP + GDP-L-rhamnose ⇌ H+ + NADPH + GDP-4-oxo-L-rhamnose in the cytosol. dTDP-6-deoxy-L-mannose:NADP+ 4-oxidoreductase (EC 1.1.1.133), encoded by NOEMGP_10770.
- Glucose-1-phosphate ⇌ beta-D-Glucose 6-phosphate in the cytosol. alpha-D-glucose 1,6-phosphomutase (EC 5.4.2.2, 2.7.5.1), encoded by NOEMGP_10765.
- Ribose 1-phosphate ⇌ alpha-D-Ribose 5-phosphate in the cytosol. D-Ribose 1,5-phosphomutase (EC 5.4.2.7, 2.7.5.6), encoded by NOEMGP_05600 or NOEMGP_10765.

Subsystem: dTDP-L-rhamnose biosynthesis